Pathway: Carbon metabolism - Agrococcus sp. Marseille-Q4369
KEGG pathway agro01200
Organism: Agrococcus sp. Marseille-Q4369 (Prokaryotes > Bacteria > Actinomycetota > Agrococcus)
Genes are placed on KEGG's reference pathway by orthology. The organism may not use every step.
Class: Pathway map

Carbon metabolism is the most basic aspect of life. This map presents an overall view of central carbon metabolism, where the number of carbons is shown for each compound denoted by a circle, excluding a cofactor (CoA, CoM, THF, or THMPT) that is replaced by an asterisk. The map contains carbon utilization pathways of glycolysis (map00010), pentose phosphate pathway (map00030), and citrate cycle (map00020), and six known carbon fixation pathways (map00710 and map00720) as well as some pathways of methane metabolism (map00680). The six carbon fixation pathways are: (1) reductive pentose phosphate cycle (Calvin cycle) in plants and cyanobacteria that perform oxygenic photosynthesis, (2) reductive citrate cycle in photosynthetic green sulfur bacteria and some chemolithoautotrophs, (3) 3-hydroxypropionate bi-cycle in photosynthetic green nonsulfur bacteria, two variants of 4-hydroxybutyrate pathways in Crenarchaeota called (4) hydroxypropionate-hydroxybutyrate cycle and (5) dicarboxylate-hydroxybutyrate cycle, and (6) reductive acetyl-CoA pathway in methanogenic bacteria.

Glycolysis (Embden-Meyerhof pathway), glucose => pyruvate (module M00001, complete in this genome)
1) alpha-D-Glucose => alpha-D-Glucose 6-phosphate. ATP + alpha-D-Glucose <=> ADP + alpha-D-Glucose 6-phosphate (R01786, EC 2.7.1.2). Catalysed by glucokinase: JSQ78_10175. Alternatively: Polyphosphate + alpha-D-Glucose <=> Polyphosphate + alpha-D-Glucose 6-phosphate (R02189, EC 2.7.1.63). Catalysed by polyphosphate glucokinase: JSQ78_01740.
2) alpha-D-Glucose 6-phosphate <=> D-Fructose 6-phosphate (R13199, EC 5.3.1.9). Catalysed by glucose-6-phosphate isomerase: JSQ78_02495.
3) D-Fructose 6-phosphate => D-Fructose 1,6-bisphosphate. ATP + D-Fructose 6-phosphate <=> ADP + D-Fructose 1,6-bisphosphate (R00756, EC 2.7.1.11). Catalysed by ATP-dependent phosphofructokinase / diphosphate-dependent phosphofructokinase: JSQ78_00610.
4) D-Fructose 1,6-bisphosphate <=> Glycerone phosphate + D-Glyceraldehyde 3-phosphate (R01068, EC 4.1.2.13). Catalysed by fructose-bisphosphate aldolase, class II: fbaA (JSQ78_05380).
5) Glycerone phosphate <=> D-Glyceraldehyde 3-phosphate. D-Glyceraldehyde 3-phosphate <=> Glycerone phosphate (R01015, EC 5.3.1.1). Catalysed by triosephosphate isomerase (TIM): JSQ78_02465.
6) D-Glyceraldehyde 3-phosphate <=> 3-Phospho-D-glyceroyl phosphate. D-Glyceraldehyde 3-phosphate + Orthophosphate + NAD+ <=> 3-Phospho-D-glyceroyl phosphate + NADH + H+ (R01061, EC 1.2.1.12, 1.2.1.59). Catalysed by glyceraldehyde 3-phosphate dehydrogenase (phosphorylating): gap (JSQ78_02455), JSQ78_04145; glyceraldehyde-3-phosphate dehydrogenase (NAD(P)+) (phosphorylating): JSQ78_07445. Alternatively: D-Glyceraldehyde 3-phosphate + Orthophosphate + NADP+ <=> 3-Phospho-D-glyceroyl phosphate + NADPH + H+ (R01063, EC 1.2.1.59). Catalysed by glyceraldehyde-3-phosphate dehydrogenase (NAD(P)+) (phosphorylating): JSQ78_07445.
7) 3-Phospho-D-glyceroyl phosphate <=> 3-Phospho-D-glycerate. ATP + 3-Phospho-D-glycerate <=> ADP + 3-Phospho-D-glyceroyl phosphate (R01512, EC 2.7.2.3). Catalysed by phosphoglycerate kinase: JSQ78_02460.
8) 3-Phospho-D-glycerate <=> 2-Phospho-D-glycerate. 2-Phospho-D-glycerate <=> 3-Phospho-D-glycerate (R01518, EC 5.4.2.11). Catalysed by 2,3-bisphosphoglycerate-dependent phosphoglycerate mutase: JSQ78_06305.
9) 2-Phospho-D-glycerate <=> Phosphoenolpyruvate. 2-Phospho-D-glycerate <=> Phosphoenolpyruvate + H2O (R00658, EC 4.2.1.11). Catalysed by enolase 1/2/3: eno (JSQ78_12610).
10) Phosphoenolpyruvate => Pyruvate. ATP + Pyruvate <=> ADP + Phosphoenolpyruvate (R00200, EC 2.7.1.40). Catalysed by pyruvate kinase: pyk (JSQ78_02340).

Pentose phosphate pathway (Pentose phosphate cycle) (module M00004, complete in this genome)
1) beta-D-Glucose 6-phosphate => D-Glucono-1,5-lactone 6-phosphate. beta-D-Glucose 6-phosphate + NADP+ <=> D-Glucono-1,5-lactone 6-phosphate + NADPH + H+ (R02736, EC 1.1.1.363, 1.1.1.49). Catalysed by glucose-6-phosphate 1-dehydrogenase: JSQ78_02490, JSQ78_09195. Alternatively: beta-D-Glucose 6-phosphate + NAD+ <=> D-Glucono-1,5-lactone 6-phosphate + NADH + H+ (R10907, EC 1.1.1.363, 1.1.1.388). Catalysed by glucose-6-phosphate 1-dehydrogenase: JSQ78_02490, JSQ78_09195; NAD+ dependent glucose-6-phosphate dehydrogenase: JSQ78_04010.
2) D-Glucono-1,5-lactone 6-phosphate => 6-Phospho-D-gluconate. D-Glucono-1,5-lactone 6-phosphate + H2O <=> 6-Phospho-D-gluconate (R02035, EC 3.1.1.31). Catalysed by 6-phosphogluconolactonase: pgl (JSQ78_02480).
3) 6-Phospho-D-gluconate => D-Ribulose 5-phosphate. 6-Phospho-D-gluconate + NADP+ <=> D-Ribulose 5-phosphate + CO2 + NADPH + H+ (R01528, EC 1.1.1.44). Catalysed by 6-phosphogluconate dehydrogenase: gnd (JSQ78_09005), gndA (JSQ78_12485). Alternatively: 6-Phospho-D-gluconate + NAD+ <=> D-Ribulose 5-phosphate + CO2 + NADH + H+ (R10221, EC 1.1.1.343). Catalysed by 6-phosphogluconate dehydrogenase: gnd, gndA.
4) D-Ribulose 5-phosphate <=> D-Xylulose 5-phosphate (R01529, EC 5.1.3.1). Catalysed by ribulose-phosphate 3-epimerase: rpe (JSQ78_02270).
5) From the product of step 3: D-Ribulose 5-phosphate <=> D-Ribose 5-phosphate. D-Ribose 5-phosphate <=> D-Ribulose 5-phosphate (R01056, EC 5.3.1.6). Catalysed by ribose 5-phosphate isomerase B: JSQ78_03680.
6) D-Ribose 5-phosphate + D-Xylulose 5-phosphate <=> Sedoheptulose 7-phosphate + D-Glyceraldehyde 3-phosphate. Sedoheptulose 7-phosphate + D-Glyceraldehyde 3-phosphate <=> D-Ribose 5-phosphate + D-Xylulose 5-phosphate (R01641, EC 2.2.1.1). Catalysed by transketolase: JSQ78_02505.
7) Sedoheptulose 7-phosphate + D-Glyceraldehyde 3-phosphate <=> D-Erythrose 4-phosphate + D-Fructose 6-phosphate (R08575, EC 2.2.1.2). Catalysed by transaldolase: tal (JSQ78_02500).
8) D-Erythrose 4-phosphate + D-Xylulose 5-phosphate <=> D-Fructose 6-phosphate + D-Glyceraldehyde 3-phosphate. D-Fructose 6-phosphate + D-Glyceraldehyde 3-phosphate <=> D-Erythrose 4-phosphate + D-Xylulose 5-phosphate (R01067, EC 2.2.1.1). Catalysed by transketolase: JSQ78_02505.
9) D-Fructose 6-phosphate <=> alpha-D-Glucose 6-phosphate. Reaction R13199 (JSQ78_02495), as in step 2 of module M00001.
10) alpha-D-Glucose 6-phosphate <=> beta-D-Glucose 6-phosphate (R02739, EC 5.3.1.9). Catalysed by glucose-6-phosphate isomerase: JSQ78_02495.

Citrate cycle (TCA cycle, Krebs cycle) (module M00009, complete in this genome)
1) Acetyl-CoA + Oxaloacetate <=> Citrate. Citrate + CoA <=> Acetyl-CoA + H2O + Oxaloacetate (R00351, EC 2.3.3.1, 2.3.3.5). Catalysed by citrate synthase: JSQ78_13615; 2-methylcitrate synthase: JSQ78_05650.
2) Citrate => Isocitrate. Citrate <=> cis-Aconitate + H2O (R01325, EC 4.2.1.3). Catalysed by aconitate hydratase A / 2-methylisocitrate dehydratase: acnA (JSQ78_01905). Then: Isocitrate <=> cis-Aconitate + H2O (R01900, EC 4.2.1.3). Catalysed by aconitate hydratase A / 2-methylisocitrate dehydratase: acnA. Alternatively: Citrate <=> Isocitrate (R01324, EC 4.2.1.3). Catalysed by aconitate hydratase A / 2-methylisocitrate dehydratase: acnA.
3) Isocitrate => 2-Oxoglutarate. Isocitrate + NADP+ <=> Oxalosuccinate + NADPH + H+ (R01899, EC 1.1.1.42). Catalysed by isocitrate dehydrogenase: JSQ78_06610. Then: Oxalosuccinate <=> 2-Oxoglutarate + CO2 (R00268, EC 1.1.1.42). Catalysed by isocitrate dehydrogenase: JSQ78_06610. Alternatively: Isocitrate + NADP+ <=> 2-Oxoglutarate + CO2 + NADPH + H+ (R00267, EC 1.1.1.42). Catalysed by isocitrate dehydrogenase: JSQ78_06610.
4) 2-Oxoglutarate + Enzyme N6-(lipoyl)lysine => [Dihydrolipoyllysine-residue succinyltransferase] S-succinyldihydrolipoyllysine. 2-Oxoglutarate + Thiamin diphosphate <=> 3-Carboxy-1-hydroxypropyl-ThPP + CO2 (R00621, EC 1.2.4.2). Catalysed by multifunctional 2-oxoglutarate metabolism enzyme: JSQ78_00765. Then: 3-Carboxy-1-hydroxypropyl-ThPP + Enzyme N6-(lipoyl)lysine <=> [Dihydrolipoyllysine-residue succinyltransferase] S-succinyldihydrolipoyllysine + Thiamin diphosphate (R03316, EC 1.2.4.2). Catalysed by multifunctional 2-oxoglutarate metabolism enzyme: JSQ78_00765. Alternatively: 2-Oxoglutarate + Enzyme N6-(lipoyl)lysine <=> [Dihydrolipoyllysine-residue succinyltransferase] S-succinyldihydrolipoyllysine + CO2 (R01700, EC 1.2.4.2). Catalysed by multifunctional 2-oxoglutarate metabolism enzyme: JSQ78_00765.
5) [Dihydrolipoyllysine-residue succinyltransferase] S-succinyldihydrolipoyllysine => Succinyl-CoA + Enzyme N6-(dihydrolipoyl)lysine. Succinyl-CoA + Enzyme N6-(dihydrolipoyl)lysine <=> CoA + [Dihydrolipoyllysine-residue succinyltransferase] S-succinyldihydrolipoyllysine (R02570, EC 2.3.1.61). Catalysed by multifunctional 2-oxoglutarate metabolism enzyme: JSQ78_00765.
6) Enzyme N6-(dihydrolipoyl)lysine => Enzyme N6-(lipoyl)lysine. Enzyme N6-(dihydrolipoyl)lysine + NAD+ <=> Enzyme N6-(lipoyl)lysine + NADH + H+ (R07618, EC 1.8.1.4). Catalysed by dihydrolipoyl dehydrogenase: lpdA (JSQ78_01800).
7) Succinyl-CoA <=> Succinate. ATP + Succinate + CoA <=> ADP + Orthophosphate + Succinyl-CoA (R00405, EC 6.2.1.5). Catalysed by succinyl-CoA synthetase alpha subunit: sucD (JSQ78_06625); succinyl-CoA synthetase beta subunit: sucC (JSQ78_06630).
8) Succinate <=> Fumarate. Quinone + Succinate <=> Hydroquinone + Fumarate (R02164, EC 1.3.5.1). Catalysed by succinate dehydrogenase flavoprotein subunit: JSQ78_12070; succinate dehydrogenase iron-sulfur subunit: JSQ78_12065; succinate dehydrogenase cytochrome b subunit: sdhC (JSQ78_12080); succinate dehydrogenase membrane anchor subunit: JSQ78_12075.
9) Fumarate <=> (S)-Malate. (S)-Malate <=> Fumarate + H2O (R01082, EC 4.2.1.2). Catalysed by fumarate hydratase, class II: JSQ78_05425.
10) (S)-Malate => Oxaloacetate. (S)-Malate + NAD+ <=> Oxaloacetate + NADH + H+ (R00342, EC 1.1.1.37). Catalysed by malate dehydrogenase: JSQ78_13170. Alternatively: (S)-Malate + Quinone <=> Oxaloacetate + Hydroquinone (R00361, EC 1.1.5.4). Catalysed by malate dehydrogenase (quinone): JSQ78_11815.

Methylcitrate cycle (module M00982, complete in this genome)
1) Oxaloacetate + Propanoyl-CoA <=> 2-Methylcitrate. 2-Methylcitrate + CoA <=> Propanoyl-CoA + Oxaloacetate + H2O (R00931, EC 2.3.3.5). Catalysed by 2-methylcitrate synthase: JSQ78_05650.
2) 2-Methylcitrate => 2-Methyl-trans-aconitate. Reaction R11263. No gene is listed for this step.
3) 2-Methyl-trans-aconitate => (Z)-But-2-ene-1,2,3-tricarboxylate. Reaction R11264. No gene is listed for this step.
Alternative to steps 2-3: 2-Methylcitrate => (Z)-But-2-ene-1,2,3-tricarboxylate. 2-Methylcitrate <=> (Z)-But-2-ene-1,2,3-tricarboxylate + H2O (R04424, EC 4.2.1.79). Catalysed by 2-methylcitrate dehydratase: JSQ78_05695.
4) (Z)-But-2-ene-1,2,3-tricarboxylate <=> (2S,3R)-3-Hydroxybutane-1,2,3-tricarboxylate. (2S,3R)-3-Hydroxybutane-1,2,3-tricarboxylate <=> (Z)-But-2-ene-1,2,3-tricarboxylate + H2O (R04425, EC 4.2.1.99). Catalysed by aconitate hydratase A / 2-methylisocitrate dehydratase: acnA.
5) (2S,3R)-3-Hydroxybutane-1,2,3-tricarboxylate <=> Succinate. (2S,3R)-3-Hydroxybutane-1,2,3-tricarboxylate <=> Pyruvate + Succinate (R00409, EC 4.1.3.30). Catalysed by isocitrate/methylisocitrate lyase: aceA (JSQ78_00675); methylisocitrate lyase: prpB (JSQ78_05690).
6) Succinate <=> Fumarate. Reaction R02164 (JSQ78_12070, JSQ78_12065, sdhC, JSQ78_12075), as in step 8 of module M00009.
7) Fumarate <=> (S)-Malate. Reaction R01082 (JSQ78_05425), as in step 9 of module M00009.
8) (S)-Malate => Oxaloacetate. Reaction R00342 (JSQ78_13170), as in step 10 of module M00009. Alternatively: Reaction R00361 (JSQ78_11815), as in step 10 of module M00009.

Glyoxylate cycle (module M00012, complete in this genome)
1) Acetyl-CoA + Oxaloacetate <=> Citrate. Reaction R00351 (JSQ78_13615, JSQ78_05650), as in step 1 of module M00009.
2) Citrate => cis-Aconitate. Reaction R01325 (acnA), as in step 2 of module M00009.
3) cis-Aconitate => Isocitrate. Reaction R01900 (acnA), as in step 2 of module M00009.
4) Isocitrate => Glyoxylate. Isocitrate <=> Succinate + Glyoxylate (R00479, EC 4.1.3.1). Catalysed by isocitrate/methylisocitrate lyase: aceA.
5) Acetyl-CoA + Glyoxylate <=> (S)-Malate. (S)-Malate + CoA <=> Acetyl-CoA + H2O + Glyoxylate (R00472, EC 2.3.3.9). Catalysed by malate synthase: JSQ78_00670.
6) (S)-Malate <=> Oxaloacetate. Reaction R00342 (JSQ78_13170), as in step 10 of module M00009.

Glycine cleavage system (module M00621, complete in this genome)
1) Glycine + Lipoylprotein <=> [Protein]-S8-aminomethyldihydrolipoyllysine + CO2 (R03425, EC 1.4.4.2). Catalysed by glycine cleavage system P protein (glycine dehydrogenase): gcvP (JSQ78_13550).
2) [Protein]-S8-aminomethyldihydrolipoyllysine + Tetrahydrofolate <=> Dihydrolipoylprotein + 5,10-Methylenetetrahydrofolate + Ammonia (R04125, EC 2.1.2.10). Catalysed by glycine cleavage system T protein (aminomethyltransferase): gcvT (JSQ78_13540).
3) Dihydrolipoylprotein => Lipoylprotein. Dihydrolipoylprotein + NAD+ <=> Lipoylprotein + NADH + H+ (R03815, EC 1.8.1.4). Catalysed by dihydrolipoyl dehydrogenase: lpdA.
4) From the substrate of step 2: Glycine + Tetrahydrofolate => Ammonia + 5,10-Methylenetetrahydrofolate. Glycine + Tetrahydrofolate + NAD+ <=> 5,10-Methylenetetrahydrofolate + Ammonia + CO2 + NADH + H+ (R01221, EC 1.4.1.27). Catalysed by glycine cleavage system P protein (glycine dehydrogenase): gcvP; dihydrolipoyl dehydrogenase: lpdA; glycine cleavage system T protein (aminomethyltransferase): gcvT; glycine cleavage system H protein: gcvH (JSQ78_13545).

Serine biosynthesis, glycerate-3P => serine (module M00020, complete in this genome)
1) 3-Phospho-D-glycerate => 3-Phosphonooxypyruvate. 3-Phospho-D-glycerate + NAD+ <=> 3-Phosphonooxypyruvate + NADH + H+ (R01513, EC 1.1.1.95). Catalysed by D-3-phosphoglycerate dehydrogenase / 2-oxoglutarate reductase: JSQ78_12970.
2) 3-Phosphonooxypyruvate => O-Phospho-L-serine. O-Phospho-L-serine + 2-Oxoglutarate <=> 3-Phosphonooxypyruvate + L-Glutamate (R04173, EC 2.6.1.52). Catalysed by phosphoserine aminotransferase: JSQ78_06160.
3) O-Phospho-L-serine => L-Serine. O-Phospho-L-serine + H2O <=> L-Serine + Orthophosphate (R00582, EC 3.1.3.3). Catalysed by phosphoserine phosphatase: serB (JSQ78_02610).

Cysteine biosynthesis, serine => cysteine (module M00021, complete in this genome)
1) L-Serine => O-Acetyl-L-serine. L-Serine + Acetyl-CoA <=> O-Acetyl-L-serine + CoA (R00586, EC 2.3.1.30). Catalysed by serine O-acetyltransferase: cysE (JSQ78_04935).
2) O-Acetyl-L-serine + Hydrogen sulfide => L-Cysteine. O-Acetyl-L-serine + Hydrogen sulfide <=> L-Cysteine + Acetate (R00897, EC 2.5.1.47). Catalysed by cysteine synthase: cysK (JSQ78_04930).

Phosphate acetyltransferase-acetate kinase pathway, acetyl-CoA => acetate (module M00579, complete in this genome)
1) Acetyl-CoA <=> Acetyl phosphate. Acetyl-CoA + Orthophosphate <=> CoA + Acetyl phosphate (R00230, EC 2.3.1.8). Catalysed by phosphate acetyltransferase: pta (JSQ78_11770).
2) Acetyl phosphate <=> Acetate. ATP + Acetate <=> ADP + Acetyl phosphate (R00315, EC 2.7.2.1). Catalysed by acetate kinase: JSQ78_11775.

Reductive pentose phosphate cycle (Calvin cycle) (module M00165, partly present)
1) CO2 + D-Ribulose 1,5-bisphosphate => 3-Phospho-D-glycerate. Reaction R00024. No gene is listed for this step.
2) 3-Phospho-D-glycerate <=> 3-Phospho-D-glyceroyl phosphate. Reaction R01512 (JSQ78_02460), as in step 7 of module M00001.
3) 3-Phospho-D-glyceroyl phosphate <=> D-Glyceraldehyde 3-phosphate. Reaction R01061 (gap, JSQ78_04145, JSQ78_07445), as in step 6 of module M00001. Alternatively: Reaction R01063 (JSQ78_07445), as in step 6 of module M00001.
4) D-Glyceraldehyde 3-phosphate <=> Glycerone phosphate. Reaction R01015 (JSQ78_02465), as in step 5 of module M00001.
5) D-Glyceraldehyde 3-phosphate + Glycerone phosphate <=> D-Fructose 1,6-bisphosphate. Reaction R01068 (fbaA), as in step 4 of module M00001.
6) D-Fructose 1,6-bisphosphate => D-Fructose 6-phosphate. D-Fructose 1,6-bisphosphate + H2O <=> D-Fructose 6-phosphate + Orthophosphate (R00762, EC 3.1.3.11). Catalysed by fructose-1,6-bisphosphatase II: glpX (JSQ78_05370).
7) D-Fructose 6-phosphate + D-Glyceraldehyde 3-phosphate <=> D-Erythrose 4-phosphate + D-Xylulose 5-phosphate. Reaction R01067 (JSQ78_02505), as in step 8 of module M00004.
8) D-Erythrose 4-phosphate + Glycerone phosphate => Sedoheptulose 1,7-bisphosphate. Sedoheptulose 1,7-bisphosphate <=> Glycerone phosphate + D-Erythrose 4-phosphate (R01829, EC 4.1.2.13). Catalysed by fructose-bisphosphate aldolase, class II: fbaA.
9) From the product of step 7: D-Erythrose 4-phosphate + D-Fructose 6-phosphate <=> Sedoheptulose 7-phosphate + D-Glyceraldehyde 3-phosphate. Reaction R08575 (tal), as in step 7 of module M00004.
10) From the product of step 8: Sedoheptulose 1,7-bisphosphate => Sedoheptulose 7-phosphate. Reaction R01845. No gene is listed for this step.
11) Sedoheptulose 7-phosphate + D-Glyceraldehyde 3-phosphate <=> D-Ribose 5-phosphate + D-Xylulose 5-phosphate. Reaction R01641 (JSQ78_02505), as in step 6 of module M00004.
12) D-Ribose 5-phosphate <=> D-Ribulose 5-phosphate. Reaction R01056 (JSQ78_03680), as in step 5 of module M00004.
13) From the product of step 11: D-Xylulose 5-phosphate <=> D-Ribulose 5-phosphate. Reaction R01529 (rpe), as in step 4 of module M00004.
14) D-Ribulose 5-phosphate => D-Ribulose 1,5-bisphosphate. Reaction R01523. No gene is listed for this step.

Further reactions
Acetyl-CoA => Malonyl-CoA. ATP + Acetyl-CoA + HCO3- <=> ADP + Orthophosphate + Malonyl-CoA (R00742, EC 6.4.1.2). Catalysed by acetyl-CoA/propionyl-CoA/long-chain acyl-CoA carboxylase, biotin carboxylase, biotin carboxyl carrier protein: JSQ78_02425, JSQ78_12165.
Propanoyl-CoA => (S)-Methylmalonyl-CoA. ATP + Propanoyl-CoA + HCO3- <=> ADP + Orthophosphate + (S)-Methylmalonyl-CoA (R01859, EC 6.4.1.3). Catalysed by acetyl-CoA/propionyl-CoA/long-chain acyl-CoA carboxylase, biotin carboxylase, biotin carboxyl carrier protein: JSQ78_02425, JSQ78_12165; propionyl-CoA/long-chain acyl-CoA carboxylase carboxyl transferase subunit: JSQ78_12240.
Acetoacetyl-CoA <=> Acetyl-CoA. 2 Acetyl-CoA <=> CoA + Acetoacetyl-CoA (R00238, EC 2.3.1.9). Catalysed by acetyl-CoA C-acetyltransferase: JSQ78_03950.
Pyruvate => Oxaloacetate. ATP + Pyruvate + HCO3- <=> ADP + Orthophosphate + Oxaloacetate (R00344, EC 6.4.1.1). Catalysed by pyruvate carboxylase: JSQ78_03895.
Hydrogen peroxide => Oxygen. 2 Hydrogen peroxide <=> Oxygen + 2 H2O (R00009, EC 1.11.1.6). Catalysed by catalase: JSQ78_08830.
Glycine => L-Serine. 5,10-Methylenetetrahydrofolate + Glycine + H2O <=> Tetrahydrofolate + L-Serine (R00945, EC 2.1.2.1). Catalysed by glycine hydroxymethyltransferase: JSQ78_06490.
Acetate => Acetyl-CoA. ATP + Acetate + CoA <=> AMP + Diphosphate + Acetyl-CoA (R00235, EC 6.2.1.1). Catalysed by acetyl-CoA synthetase: acs (JSQ78_11860).
10-Formyltetrahydrofolate => 5,10-Methenyltetrahydrofolate. 5,10-Methenyltetrahydrofolate + H2O <=> 10-Formyltetrahydrofolate + H+ (R01655, EC 3.5.4.9). Catalysed by methylenetetrahydrofolate dehydrogenase (NADP+) / methenyltetrahydrofolate cyclohydrolase: JSQ78_06485.
5,10-Methenyltetrahydrofolate => 5,10-Methylenetetrahydrofolate. 5,10-Methylenetetrahydrofolate + NADP+ <=> 5,10-Methenyltetrahydrofolate + NADPH (R01220, EC 1.5.1.5). Catalysed by methylenetetrahydrofolate dehydrogenase (NADP+) / methenyltetrahydrofolate cyclohydrolase: JSQ78_06485.
Propanoyl-CoA => Propenoyl-CoA. Propanoyl-CoA + Oxygen <=> Propenoyl-CoA + Hydrogen peroxide (R12356, EC 1.3.3.6). Catalysed by acyl-CoA oxidase: JSQ78_07615.
3-Oxopropanoate => Acetyl-CoA. 3-Oxopropanoate + CoA + NAD+ <=> Acetyl-CoA + CO2 + NADH + H+ (R00705, EC 1.2.1.18, 1.2.1.27). Catalysed by malonate-semialdehyde dehydrogenase (acetylating) / methylmalonate-semialdehyde dehydrogenase: JSQ78_01310, JSQ78_08245.
3-Oxopropanoate => Acetyl-CoA. 3-Oxopropanoate + CoA + NADP+ <=> Acetyl-CoA + CO2 + NADPH + H+ (R00706, EC 1.2.1.18). Catalysed by malonate-semialdehyde dehydrogenase (acetylating) / methylmalonate-semialdehyde dehydrogenase: JSQ78_01310, JSQ78_08245.
D-Ribose 5-phosphate <=> 5-Phospho-alpha-D-ribose 1-diphosphate. ATP + D-Ribose 5-phosphate <=> AMP + 5-Phospho-alpha-D-ribose 1-diphosphate (R01049, EC 2.7.6.1). Catalysed by ribose-phosphate pyrophosphokinase: JSQ78_12450.
Pyruvate => Acetyl-CoA. Pyruvate + CoA + NAD+ <=> Acetyl-CoA + CO2 + NADH + H+ (R00209, EC 1.2.1.104). Catalysed by pyruvate dehydrogenase E1 component: aceE (JSQ78_01690); dihydrolipoyl dehydrogenase: lpdA; pyruvate dehydrogenase E2 component (dihydrolipoyllysine-residue acetyltransferase): sucB (JSQ78_01795).
Butanoyl-CoA => Crotonoyl-CoA. Butanoyl-CoA + FAD <=> FADH2 + Crotonoyl-CoA (R01175, EC 1.3.3.6). Catalysed by acyl-CoA oxidase: JSQ78_07615.
(S)-3-Hydroxybutanoyl-CoA <=> Acetoacetyl-CoA. (S)-3-Hydroxybutanoyl-CoA + NADP+ <=> Acetoacetyl-CoA + NADPH + H+ (R01976, EC 1.1.1.157). Catalysed by 3-hydroxybutyryl-CoA dehydrogenase: JSQ78_00220, JSQ78_09800.
2-Oxoglutarate => Succinyl-CoA. 2-Oxoglutarate + CoA + NAD+ <=> Succinyl-CoA + CO2 + NADH + H+ (R08549, EC 1.2.1.105). Catalysed by dihydrolipoyl dehydrogenase: lpdA; multifunctional 2-oxoglutarate metabolism enzyme: JSQ78_00765.
alpha-D-Glucose 6-phosphate <=> beta-D-Fructose 6-phosphate (R02740, EC 5.3.1.9). Catalysed by glucose-6-phosphate isomerase: JSQ78_02495.
L-Serine => Ammonia + Pyruvate. L-Serine <=> Pyruvate + Ammonia (R00220, EC 4.3.1.17, 4.3.1.19). Catalysed by L-serine dehydratase: JSQ78_10960; threonine dehydratase: JSQ78_12655.
D-Gluconic acid => 6-Phospho-D-gluconate. ATP + D-Gluconic acid <=> ADP + 6-Phospho-D-gluconate (R01737, EC 2.7.1.12). Catalysed by gluconokinase: JSQ78_12535.

Modules complete in this genome
Serine biosynthesis, glycerate-3P => serine (M00020)
Cysteine biosynthesis, serine => cysteine (M00021)
Citrate cycle, first carbon oxidation, oxaloacetate => 2-oxoglutarate (M00010)
Citrate cycle, second carbon oxidation, 2-oxoglutarate => oxaloacetate (M00011)
Glyoxylate cycle (M00012)
Glycolysis, core module involving three-carbon compounds (M00002)
Pentose phosphate pathway (Pentose phosphate cycle) (M00004)
PRPP biosynthesis, ribose-5P => PRPP (M00005)
Pentose phosphate pathway, oxidative phase, glucose-6P => ribulose-5P (M00006)
Glycolysis (Embden-Meyerhof pathway), glucose => pyruvate (M00001)
Pentose phosphate pathway, non-oxidative phase, fructose-6P => ribose-5P (M00007)
Citrate cycle (TCA cycle, Krebs cycle) (M00009)
Glycine cleavage system (M00621)
Phosphate acetyltransferase-acetate kinase pathway, acetyl-CoA => acetate (M00579)
Pyruvate oxidation, pyruvate => acetyl-CoA (M00307)
Methylcitrate cycle (M00982)
